AGORA 1.03 Rothia aeria F0474: Arginine and proline metabolism
Organism: Rothia aeria F0474
15 reactions and 11 genes.

1. 1-Pyrroline-4-hydroxy-2-carboxylate aminohydrolase (decyclizing) (1P4H2CBXLAH)
   1-Pyrroline-4-hydroxy-2-carboxylate + H2O + H+ ⇌ 2,5-Dioxopentanoate + Ammonium  (cytosol)
   Genes: g.24422.CDS.861

2. N-acetylornithine carbamoyltransferase (ACOCT)
   N(2)-acetyl-L-ornithine + Carbamoyl phosphate → N-Acetyl-L-citrulline + phosphate  (cytosol)
   Genes: g.24422.CDS.595

3. L-Erythro-4-Hydroxyglutamate:2-Oxoglutarate Aminotransferase (EHGLAT), EC 2.6.1.23
   2-Oxoglutarate + erythro-4-hydroxy-L-glutamate(1-) → 4-hydroxy-2-oxoglutarate(2-) + L-glutamate(1-)  (cytosol)
   Genes: g.24422.CDS.1656 or g.24422.CDS.367

4. ornithine transacetylase (ORNTAC), EC 2.3.1.35
   N(2)-acetyl-L-ornithine + L-glutamate(1-) ⇌ N-acetyl-L-glutamate(2-) + Ornithine  (cytosol)
   Genes: 1125724.3.peg.1369

5. putative succinylornthine synthesis (hypothetical reaction) (HYPSUCORNS)
   Ornithine + Succinate → H2O + N2-Succinyl-L-ornithine  (cytosol)

6. N-succinyl-L-ornithine transcarbamylase (SUCORNTC)
   Carbamoyl phosphate + N2-Succinyl-L-ornithine → phosphate + N-succinyl-L-citrulline  (cytosol)

7. N-succinyl-L-citrulline desuccinylase (spontaneous) (SUCCITRDSs)
   H2O + N-succinyl-L-citrulline → L-citrulline + H+ + Succinate  (cytosol)

8. ornithine cyclodeaminase (ORNCD), EC 4.3.1.12
   Ornithine → Ammonium + L-proline  (cytosol)
   Genes: 1125724.3.peg.1419

9. L-ProlineNADP+ 5-oxidoreductase (P5CRyr)
   NADP+ + L-proline ⇌ 1-Pyrroline-5-carboxylate + 2 H+ + NADPH  (cytosol)
   Genes: 1125724.3.peg.1226

10. L-ProlineNAD+ 5-Oxidoreductase (PRO1x), EC 1.5.1.2, 1.5.99.8
   NAD+ + L-proline → 1-Pyrroline-5-carboxylate + 2 H+ + NADH  (cytosol)
   Genes: g.24422.CDS.1687

11. Proline Dehydrogenase (PROD2), EC 1.5.-.-, 1.5.99.8
   FAD + L-proline → 1-Pyrroline-5-carboxylate + FADH2 + H+  (cytosol)
   Genes: g.24422.CDS.461

12. gamma-glutamyl-gamma aminobutyric acid dehydrogenase (GGGABADr), EC 1.2.1.-
   gamma-glutamyl-gamma-butyraldehyde + H2O + NADP+ ⇌ gamma-glutamyl-gamma aminobutyric acid + 2 H+ + NADPH  (cytosol)
   Genes: g.24422.CDS.945

13. Gamma-glutamyl-gamma aminobutyric acid dehydrogenase, NAD (GGGABARr)
   gamma-glutamyl-gamma-butyraldehyde + H2O + NAD+ ⇌ gamma-glutamyl-gamma aminobutyric acid + 2 H+ + NADH  (cytosol)
   Genes: g.24422.CDS.945

14. methylthioadenosine nucleosidase (MTAN), EC 3.2.2.16, 3.2.2.9
   5-Methylthioadenosine + H2O → 5-Methylthio-D-ribose + Adenine  (cytosol)
   Genes: g.24422.CDS.1973 and g.24422.CDS.1973

15. Proline dehydrogenase (trans-4-Hydroxy-L-proline) (PROD3)
   trans-4-hydroxy-L-proline + FAD ⇌ L-1-Pyrroline-3-hydroxy-5-carboxylate + FADH2 + H+  (cytosol)
   Genes: g.24422.CDS.461